One subsystem of Unconfirmed_Organism:___SEED_model (rprops/Ramlibacter--CW), a genome-scale metabolic model of an organism or community that the file does not name: 3 reactions and 2 genes.
The model file names no subsystems; reactions are grouped by the subsystem or pathway that their identifiers have in BiGG, VMH, KEGG or MetaCyc, so a group may be only a fragment of its pathway.

reaction | equation | compartment | EC | gene rule | PMID
rxn07312 | S-Adenosyl-L-methionine + Cycloartenol <-> S-Adenosyl-homocysteine + H+ + 24-Methylenecycloartanol | cytosol_0 | 2.1.1.41 | Ga0182879_110417 | -
S-Adenosyl-L-methionine:zymosterol C-methyltransferase | S-Adenosyl-L-methionine + Zymosterol <-> S-Adenosyl-homocysteine + H+ + Fecosterol | cytosol_0 | 2.1.1.41 | Ga0182879_110417 | -
Cycloeucalenol lyase (cyclopropane-decyclizing) | Cycloeucalenol <-> Obtusifoliol | cytosol_0 | 5.5.1.9 | Ga0182879_103112 | -

Subsystem: Steroid biosynthesis